One subsystem of 380_genome (pavan-kumar-s/community_modelling), a genome-scale metabolic model of an organism or community that the file does not name: 3 reactions.

1. Acetate:CoA ligase (AMP-forming), EC 6.2.1.1
   ATP + CoA + Acetate -> PPi + H+ + AMP + Acetyl-CoA  (cytosol)
   KEGG R00235; MetaNetX MNXR95413

2. ATP:acetate adenylyltransferase, EC 6.2.1.1
   ATP + Acetate -> PPi + Acetyl adenylate  (cytosol)
   KEGG R00316; MetaNetX MNXR105307

3. acetyl adenylate:CoA acetyltransferase, EC 6.2.1.1
   CoA + Acetyl adenylate -> H+ + AMP + Acetyl-CoA  (cytosol)
   KEGG R00236; MetaNetX MNXR105304

Subsystem: colupulone and cohumulone biosynthesis